Transport, extracellular in Enterococcus faecalis 7330245 2 (part 2 of 2)
Subsystem of AGORA2 Enterococcus faecalis 7330245 2, a genome-scale metabolic model of Enterococcus faecalis 7330245 2, version 2.01. It holds 164 reactions and 184 genes.

reaction | equation | compartment | EC | gene rule | PMID
Glycyl-L-phenylalanine transport via ABC system | ATP [cytosol] + Glycylphenylalanine [extracellular space] + Water [cytosol] => ADP [cytosol] + Glycylphenylalanine [cytosol] + proton [cytosol] + hydrogenphosphate [cytosol] | several | - | (Q9U_RS07480 or Q9U_RS17475) or (Q9U_RS07470 or Q9U_RS17465) or (Q9U_RS17480 or Q9U_RS07475) or (Q9U_RS06985 or Q9U_RS11055 or Q9U_RS17175 or Q9U_RS07455 or Q9U_RS17370 or Q9U_RS17460 or Q9U_RS09110 or Q9U_RS04220 or Q9U_RS12425 or Q9U_RS15645) | -
Glycyl-L-proline transport via ABC system | ATP [cytosol] + Glycylproline [extracellular space] + Water [cytosol] => ADP [cytosol] + Glycylproline [cytosol] + proton [cytosol] + hydrogenphosphate [cytosol] | several | - | (Q9U_RS07480 or Q9U_RS17475) or (Q9U_RS07470 or Q9U_RS17465) or (Q9U_RS07475 or Q9U_RS17480) or (Q9U_RS15645 or Q9U_RS12425 or Q9U_RS04220 or Q9U_RS09110 or Q9U_RS17460 or Q9U_RS17370 or Q9U_RS07455 or Q9U_RS17175 or Q9U_RS11055 or Q9U_RS06985) | -
Glycyl-L-tyrosine transport via ABC system | ATP [cytosol] + Glycyl-L-tyrosine [extracellular space] + Water [cytosol] => ADP [cytosol] + Glycyl-L-tyrosine [cytosol] + proton [cytosol] + hydrogenphosphate [cytosol] | several | - | (Q9U_RS07480 or Q9U_RS17475) or (Q9U_RS07470 or Q9U_RS17465) or (Q9U_RS07475 or Q9U_RS17480) or (Q9U_RS04220 or Q9U_RS12425 or Q9U_RS15645 or Q9U_RS06985 or Q9U_RS11055 or Q9U_RS17175 or Q9U_RS07455 or Q9U_RS17370 or Q9U_RS17460 or Q9U_RS09110) | -
Glycine Reversible Transport via Proton Symport | Glycine [extracellular space] + proton [extracellular space] <=> Glycine [cytosol] + proton [cytosol] | several | - | 1151200.3.1173_7.peg | -
guanine transport in via proton symport | Guanine [extracellular space] + proton [extracellular space] => Guanine [cytosol] + proton [cytosol] | several | - | - | -
H2O Transport via Diffusion | Water [extracellular space] <=> Water [cytosol] | several | - | - | -
Heme transport via ABC system | ATP [cytosol] + Water [cytosol] + Protoheme [extracellular space] => ADP [cytosol] + proton [cytosol] + Protoheme [cytosol] + hydrogenphosphate [cytosol] | several | 3.6.3.41 | - | -
Mercury (Hg+2) ABC transporter | ATP [cytosol] + Water [cytosol] + Hg2+ [cytosol] => ADP [cytosol] + proton [cytosol] + Hg2+ [extracellular space] + hydrogenphosphate [cytosol] | several | - | Q9U_RS15175 or Q9U_RS06745 or Q9U_RS10865 or Q9U_RS07305 | -
L-histidine reversible transport via proton symport | proton [extracellular space] + L-histidine [extracellular space] <=> proton [cytosol] + L-histidine [cytosol] | several | - | - | -
Hydroxymethylpyrimidine transport via ABC | 4-Amino-5-hydroxymethyl-2-methylpyrimidine [extracellular space] + ATP [cytosol] + Water [cytosol] => 4-Amino-5-hydroxymethyl-2-methylpyrimidine [cytosol] + ADP [cytosol] + proton [cytosol] + hydrogenphosphate [cytosol] | several | - | 1151200.3.2472_28.peg or 1151200.3.2473_29.peg or 1151200.3.2474_26.peg | -
Hypoxanthine Transport | Hypoxanthine [extracellular space] <=> Hypoxanthine [cytosol] | several | - | Q9U_RS18800 or Q9U_RS16750 | -
L-isoleucine reversible transport via proton symport | proton [extracellular space] + L-isoleucine [extracellular space] <=> proton [cytosol] + L-isoleucine [cytosol] | several | - | Q9U_RS04860 | -
lactose transport via ABC system (import) | ATP [cytosol] + Water [cytosol] + Lactose [extracellular space] => ADP [cytosol] + proton [cytosol] + Lactose [cytosol] + hydrogenphosphate [cytosol] | several | - | - | -
L-leucine reversible transport via proton symport | proton [extracellular space] + L-leucine [extracellular space] <=> proton [cytosol] + L-leucine [cytosol] | several | - | Q9U_RS04860 | -
L-lysine reversible transport via proton symport | proton [extracellular space] + L-lysine [extracellular space] <=> proton [cytosol] + L-lysine [cytosol] | several | - | 1151200.3.227_25.peg | -
L-Lactate Reversible Transport via Proton Symport | proton [extracellular space] + L-lactate [extracellular space] <=> proton [cytosol] + L-lactate [cytosol] | several | - | - | -
maltohexaose transport via ABC system | ATP [cytosol] + Water [cytosol] + Maltohexaose [extracellular space] => ADP [cytosol] + proton [cytosol] + Maltohexaose [cytosol] + hydrogenphosphate [cytosol] | several | - | Q9U_RS10595 or Q9U_RS10590 or Q9U_RS10600 | -
Maltotriose transport via ABC system | ATP [cytosol] + Water [cytosol] + maltotriose [extracellular space] => ADP [cytosol] + proton [cytosol] + maltotriose [cytosol] + hydrogenphosphate [cytosol] | several | 3.6.3 | unknown gene and Q9U_RS10590 and Q9U_RS10595 and Q9U_RS10600 | -
maltose transport via ABC system | ATP [cytosol] + Water [cytosol] + Maltose [extracellular space] => ADP [cytosol] + proton [cytosol] + Maltose [cytosol] + hydrogenphosphate [cytosol] | several | 3.6.3.19 | (Q9U_RS13955 and Q9U_RS13950 and Q9U_RS13945) or Q9U_RS07610 or (Q9U_RS10600 and Q9U_RS10595 and Q9U_RS10590) | -
maltose transport via PEP:Pyr PTS | Maltose [extracellular space] + Phosphoenolpyruvate [cytosol] => Maltose 6-phosphate [cytosol] + Pyruvate [cytosol] | several | - | (Q9U_RS04070 or Q9U_RS07705) and Q9U_RS06520 and unknown gene and (Q9U_RS04070 or Q9U_RS07705) | -
L-malate reversible transport via proton symport | proton [extracellular space] + L-malate [extracellular space] <=> proton [cytosol] + L-malate [cytosol] | several | - | - | -
mannose transport via ABC transporter | ATP [cytosol] + Water [cytosol] + D-Mannose [extracellular space] => ADP [cytosol] + proton [cytosol] + D-Mannose [cytosol] + hydrogenphosphate [cytosol] | several | - | - | -
D-mannose transport via PEP:Pyr PTS | D-Mannose [extracellular space] + Phosphoenolpyruvate [cytosol] => D-Mannose 6-phosphate [cytosol] + Pyruvate [cytosol] | several | - | (Q9U_RS13030 or Q9U_RS18045 or Q9U_RS08180 or Q9U_RS04045) or ((Q9U_RS13045 or Q9U_RS04035) and unknown gene and Q9U_RS06520 and (Q9U_RS13040 or Q9U_RS19105 or Q9U_RS04030 or Q9U_RS04035 or Q9U_RS06015) and (Q9U_RS04040 or Q9U_RS18040 or Q9U_RS13035 or Q9U_RS08175)) | -
L-methionyl-L-alanine transport via ABC system | ATP [cytosol] + Water [cytosol] + L-methionyl-L-alanine [extracellular space] => ADP [cytosol] + proton [cytosol] + L-methionyl-L-alanine [cytosol] + hydrogenphosphate [cytosol] | several | - | (Q9U_RS17475 or Q9U_RS07480) or (Q9U_RS17465 or Q9U_RS07470) or (Q9U_RS17480 or Q9U_RS07475) or (Q9U_RS17175 or Q9U_RS07455 or Q9U_RS06985 or Q9U_RS11055 or Q9U_RS09110 or Q9U_RS17370 or Q9U_RS17460 or Q9U_RS04220 or Q9U_RS15645 or Q9U_RS12425) | -
D-methionine transport via ABC system | ATP [cytosol] + Water [cytosol] + D-Methionine [extracellular space] => ADP [cytosol] + proton [cytosol] + D-Methionine [cytosol] + hydrogenphosphate [cytosol] | several | - | (Q9U_RS14740 or Q9U_RS13580 or Q9U_RS17970) and (Q9U_RS14745 or Q9U_RS13585) and unknown gene | -
L-methionine S-oxide transport via ABC system | ATP [cytosol] + Water [cytosol] + L-Methionine Sulfoxide [extracellular space] => ADP [cytosol] + proton [cytosol] + L-Methionine Sulfoxide [cytosol] + hydrogenphosphate [cytosol] | several | - | unknown gene and (Q9U_RS13585 or Q9U_RS14745) and (Q9U_RS13580 or Q9U_RS14740 or Q9U_RS17970) | -
L-methionine R-oxide transport via ABC system | ATP [cytosol] + Water [cytosol] + L-methionine-R-sulfoxide [extracellular space] => ADP [cytosol] + proton [cytosol] + L-methionine-R-sulfoxide [cytosol] + hydrogenphosphate [cytosol] | several | - | unknown gene and (Q9U_RS14745 or Q9U_RS13585) and (Q9U_RS17970 or Q9U_RS13580 or Q9U_RS14740) | -
L-methionine transport via ABC system | ATP [cytosol] + Water [cytosol] + L-methionine [extracellular space] => ADP [cytosol] + proton [cytosol] + L-methionine [cytosol] + hydrogenphosphate [cytosol] | several | - | 1151200.3.1170_23.peg or 1151200.3.2022_25.peg or 1151200.3.2023_24.peg or 1151200.3.2024_23.peg or 1151200.3.2031_28.peg or 1151200.3.2032_27.peg or 1151200.3.2033_26.peg or 1151200.3.2251_25.peg or 1151200.3.2253_23.peg or 1151200.3.2776_23.peg or 1151200.3.2892_25.peg or 1151200.3.2893_24.peg or 1151200.3.2894_23.peg | -
Menaquinone Secretion/ Uptake (Menaquinone 8) | Menaquinone 8 [cytosol] <=> Menaquinone 8 [extracellular space] | several | - | - | -
mannitol transport via PEP:Pyr PTS | D-Mannitol [extracellular space] + Phosphoenolpyruvate [cytosol] => D-Mannitol 1-phosphate [cytosol] + Pyruvate [cytosol] | several | - | Q9U_RS06520 and (Q9U_RS05795 or Q9U_RS05780) and (Q9U_RS05770 or Q9U_RS05790) and (Q9U_RS05770 or Q9U_RS05790) and unknown gene | -
manganese transport via ABC system | ATP [cytosol] + Water [cytosol] + Mn2+ [extracellular space] => ADP [cytosol] + proton [cytosol] + Mn2+ [cytosol] + hydrogenphosphate [cytosol] | several | 3.6.3.35 | unknown gene and Q9U_RS13550 and Q9U_RS13555 and Q9U_RS13560 | -
manganese transport in via proton symport | proton [extracellular space] + Mn2+ [extracellular space] => proton [cytosol] + Mn2+ [cytosol] | several | - | Q9U_RS12810 or Q9U_RS09095 | -
Menaquinone 7 secretion | Menaquinone 7 [cytosol] => Menaquinone 7 [extracellular space] | several | - | - | -
Transport of Thf, Extracellular | 5-Methyltetrahydrofolate [cytosol] => 5-Methyltetrahydrofolate [extracellular space] | several | - | - | -
Nicotinic acid transport in via ABC transporter | ATP [cytosol] + Water [cytosol] + Nicotinate [extracellular space] => ADP [cytosol] + proton [cytosol] + Nicotinate [cytosol] + hydrogenphosphate [cytosol] | several | - | 1151200.3.747.peg | -
Sodium Proton Antiporter (H:Na Is 1:1) | proton [extracellular space] + Sodium [cytosol] <=> proton [cytosol] + Sodium [extracellular space] | several | - | (Q9U_RS11370 or Q9U_RS05255) or ((Q9U_RS11370 or Q9U_RS05255) and unknown gene) | -
Transport of Ammonium ion | Ammonium [extracellular space] <=> Ammonium [cytosol] | several | 3.2.1.18 | - | -
NMN permease | NMN [extracellular space] => NMN [cytosol] | several | - | 1151200.3.551_8.peg | -
O2 transport in via diffusion | O2 [extracellular space] => O2 [cytosol] | several | - | - | -
Lead (Pb+2) ABC transporter | ATP [cytosol] + Water [cytosol] + Lead [cytosol] => ADP [cytosol] + proton [cytosol] + Lead [extracellular space] + hydrogenphosphate [cytosol] | several | - | Q9U_RS07305 or Q9U_RS15175 or Q9U_RS06745 or Q9U_RS10865 | -
phosphate transport via ABC system | ATP [cytosol] + Water [cytosol] + hydrogenphosphate [extracellular space] => ADP [cytosol] + proton [cytosol] + 2 hydrogenphosphate [cytosol] | several | 3.6.3.27 | (Q9U_RS12250 or Q9U_RS11980) and (Q9U_RS12230 or Q9U_RS12235) and Q9U_RS12245 and Q9U_RS12240 | -
Transport of Orthophosphate | proton [extracellular space] + hydrogenphosphate [extracellular space] <=> proton [cytosol] + hydrogenphosphate [cytosol] | several | 3.2.1.18 | Q9U_RS14510 | -
Pantothenate transport via ECF transporter | ATP [cytosol] + Water [cytosol] + (R)-Pantothenate [extracellular space] => ADP [cytosol] + proton [cytosol] + hydrogenphosphate [cytosol] + (R)-Pantothenate [cytosol] | several | - | - | -
Diphosphate export via proton symport | proton [cytosol] + Diphosphate [cytosol] => proton [extracellular space] + Diphosphate [extracellular space] | several | - | Q9U_RS14510 | -
L-proline transport via ABC system | ATP [cytosol] + Water [cytosol] + L-proline [extracellular space] => ADP [cytosol] + proton [cytosol] + hydrogenphosphate [cytosol] + L-proline [cytosol] | several | - | Q9U_RS06340 or Q9U_RS06345 | -
Putrescine-ABC transport | ATP [cytosol] + Water [cytosol] + Putrescine [extracellular space] => ADP [cytosol] + proton [cytosol] + hydrogenphosphate [cytosol] + Putrescine [cytosol] | several | 3.6.3.31 | unknown gene and (Q9U_RS15310 or Q9U_RS09905) and unknown gene and (Q9U_RS15300 or Q9U_RS09900) and unknown gene and (Q9U_RS09910 or Q9U_RS15295) and (Q9U_RS09895 or Q9U_RS15305) | -
Pyridoxamine transport via ECF transporter | ATP [cytosol] + Water [cytosol] + Pyridoxamine [extracellular space] => ADP [cytosol] + proton [cytosol] + hydrogenphosphate [cytosol] + Pyridoxamine [cytosol] | several | - | - | -
Pyridoxine transport via ECF transporter | ATP [cytosol] + Water [cytosol] + Pyridoxine [extracellular space] => ADP [cytosol] + proton [cytosol] + hydrogenphosphate [cytosol] + Pyridoxine [cytosol] | several | - | - | -
Pyridoxal transport via ECF transporter | ATP [cytosol] + Water [cytosol] + Pyridoxal [extracellular space] => ADP [cytosol] + proton [cytosol] + hydrogenphosphate [cytosol] + Pyridoxal [cytosol] | several | - | - | -
Ubiquinone-8 uptake via ABC transporter | ATP [cytosol] + Water [cytosol] + Ubiquinone-8 [extracellular space] => ADP [cytosol] + proton [cytosol] + hydrogenphosphate [cytosol] + Ubiquinone-8 [cytosol] | several | - | - | -
beta-glucuronidase reaction product export R406 | R406 [cytosol] => R406 [extracellular space] | several | - | - | -
R788 (Fostamatinib) transport in via proton symport | proton [extracellular space] + R788 (Fostamatinib) [extracellular space] => proton [cytosol] + R788 (Fostamatinib) [cytosol] | several | - | - | -
riboflavin transport in via proton symport reversible | proton [extracellular space] + Riboflavin [extracellular space] <=> proton [cytosol] + Riboflavin [cytosol] | several | - | Q9U_RS11210 | -
salicin transport via PEP:Pyr PTS | Phosphoenolpyruvate [cytosol] + Salicin [extracellular space] => Pyruvate [cytosol] + Salicin 6-phosphate [cytosol] | several | - | (Q9U_RS11530 or Q9U_RS15055 or Q9U_RS05135) and unknown gene and Q9U_RS06520 and (Q9U_RS11530 or Q9U_RS05135 or Q9U_RS15055) and (Q9U_RS11530 or Q9U_RS05135 or Q9U_RS15055) | -
D sorbitol transport via PEPPyr PTS | Phosphoenolpyruvate [cytosol] + D-glucitol [extracellular space] => Pyruvate [cytosol] + D-Sorbitol 6-phosphate [cytosol] | several | - | Q9U_RS03800 and unknown gene and Q9U_RS03805 and Q9U_RS06520 and Q9U_RS03810 | -
L-serine reversible transport via proton symport | proton [extracellular space] + L-serine [extracellular space] <=> proton [cytosol] + L-serine [cytosol] | several | - | - | -
sulfate transport in via proton symport | proton [extracellular space] + sulfate [extracellular space] <=> proton [cytosol] + sulfate [cytosol] | several | - | Q9U_RS07525 or Q9U_RS17000 | -
spermidine transport via ABC system | ATP [cytosol] + Water [cytosol] + Spermidine [extracellular space] => ADP [cytosol] + proton [cytosol] + hydrogenphosphate [cytosol] + Spermidine [cytosol] | several | 3.6.3.31 | (Q9U_RS15305 or Q9U_RS09895) and (Q9U_RS09910 or Q9U_RS15295) and unknown gene and (Q9U_RS15300 or Q9U_RS09900) and unknown gene and (Q9U_RS09905 or Q9U_RS15310) and unknown gene | -
succinate transport via proton symport | proton [extracellular space] + Succinate [extracellular space] <=> proton [cytosol] + Succinate [cytosol] | several | - | - | -
sucrose transport via PEP:Pyr PTS | Phosphoenolpyruvate [cytosol] + Sucrose [extracellular space] => Pyruvate [cytosol] + Sucrose 6-phosphate [cytosol] | several | 2.7.1.69 | (Q9U_RS14475 or Q9U_RS11500) and Q9U_RS06520 and (Q9U_RS11500 or Q9U_RS14475) and unknown gene | -
Tetrahydrofolate secretion | 5,6,7,8-Tetrahydrofolate [cytosol] => 5,6,7,8-Tetrahydrofolate [extracellular space] | several | - | - | -
thiamine transport via ABC system | ATP [cytosol] + Water [cytosol] + Thiamin [extracellular space] => ADP [cytosol] + proton [cytosol] + hydrogenphosphate [cytosol] + Thiamin [cytosol] | several | - | 1151200.3.2740.peg | -
Thiamine Transport in via Proton Antiport | proton [cytosol] + Thiamin [extracellular space] <=> proton [extracellular space] + Thiamin [cytosol] | several | - | Q9U_RS18250 | -
L-threonine reversible transport via proton symport | proton [extracellular space] + L-threonine [extracellular space] <=> proton [cytosol] + L-threonine [cytosol] | several | - | - | -
Trimethylamine N-oxide transport via proton symport, reversible | proton [extracellular space] + Trimethylamine N-oxide [extracellular space] <=> proton [cytosol] + Trimethylamine N-oxide [cytosol] | several | - | - | -
Trimethylamine transport via proton symport, reversible | proton [extracellular space] + trimethylamine [extracellular space] <=> proton [cytosol] + trimethylamine [cytosol] | several | - | - | -
trehalose transport via PEP:Pyr PTS | Phosphoenolpyruvate [cytosol] + Trehalose [extracellular space] => Pyruvate [cytosol] + alpha,alpha-Trehalose 6-phosphate [cytosol] | several | 2.7.1.69 | Q9U_RS06520 and Q9U_RS13905 and Q9U_RS13905 and unknown gene | -
L-tryptophan reversible transport via proton symport | proton [extracellular space] + L-tryptophan [extracellular space] <=> proton [cytosol] + L-tryptophan [cytosol] | several | - | - | -
Tyramine transport in via proton symport reversible | proton [extracellular space] + Tyramine [extracellular space] <=> proton [cytosol] + Tyramine [cytosol] | several | - | - | -
L-tyrosine reversible transport via proton symport | proton [extracellular space] + L-tyrosine [extracellular space] <=> proton [cytosol] + L-tyrosine [cytosol] | several | - | 1151200.3.452.peg | -
uracil transport in via proton symport | proton [extracellular space] + uracil [extracellular space] => proton [cytosol] + uracil [cytosol] | several | - | Q9U_RS18250 or Q9U_RS12055 | -
L-valine reversible transport via proton symport | proton [extracellular space] + L-valine [extracellular space] <=> proton [cytosol] + L-valine [cytosol] | several | - | Q9U_RS04860 | -
xanthine transport in via proton symport | proton [extracellular space] + Xanthine [extracellular space] => proton [cytosol] + Xanthine [cytosol] | several | - | Q9U_RS14135 | -
zinc transport via ABC system | ATP [cytosol] + Water [cytosol] + Zinc [extracellular space] => ADP [cytosol] + proton [cytosol] + hydrogenphosphate [cytosol] + Zinc [cytosol] | several | 3.6.3.5 | (Q9U_RS04195 or Q9U_RS06870) and Q9U_RS04190 and Q9U_RS04200 | -
Major Facilitator (Mfs) Tcdb:2.A.18.6.3 | L-glutamate [extracellular space] + Sodium [extracellular space] => L-glutamate [cytosol] + Sodium [cytosol] | several | - | Q9U_RS05680 | -
Major Facilitator(MFS) TCDB:2.A.1.14.6 | Chloride [extracellular space] <=> Chloride [cytosol] | several | - | - | -
Copper transport via ABC system | ATP [cytosol] + Cu2+ [extracellular space] + Water [cytosol] => ADP [cytosol] + Cu2+ [cytosol] + proton [cytosol] + hydrogenphosphate [cytosol] | several | 3.6.3.4 | Q9U_RS05265 or Q9U_RS07305 or Q9U_RS10865 or Q9U_RS15175 or Q9U_RS06745 | -
Copper export via ATPase | ATP [cytosol] + Cu2+ [cytosol] + Water [cytosol] => ADP [cytosol] + Cu2+ [extracellular space] + proton [cytosol] + hydrogenphosphate [cytosol] | several | 3.6.3, 3.6.3.4 | Q9U_RS05265 or Q9U_RS07305 or Q9U_RS10865 or Q9U_RS15175 or Q9U_RS06745 | -
H+/K+ Gastric/Non-Gastric P-ATPase And ABC ATPase | ATP [cytosol] + Water [cytosol] + potassium [extracellular space] => ADP [cytosol] + proton [extracellular space] + potassium [cytosol] + hydrogenphosphate [cytosol] | several | 3.6.3.10, 3.6.3.12 | Q9U_RS08445 or Q9U_RS08440 or Q9U_RS08450 | -
potassium transport via uniport reversible (facilitated diffusion) | potassium [extracellular space] <=> potassium [cytosol] | several | - | - | -
potassium proton antiporter irreversible | proton [extracellular space] + potassium [cytosol] => proton [cytosol] + potassium [extracellular space] | several | - | Q9U_RS05250 or Q9U_RS16295 | -
ammonium transport out via K+ antiport | potassium [cytosol] + Ammonium [extracellular space] => potassium [extracellular space] + Ammonium [cytosol] | several | - | Q9U_RS08350 | -
magnesium transport via ABC system | ATP [cytosol] + Water [cytosol] + magnesium [extracellular space] => ADP [cytosol] + proton [cytosol] + magnesium [cytosol] + hydrogenphosphate [cytosol] | several | 3.6.3.2 | - | -
magnesium transport in/out via permease (no H+) | magnesium [cytosol] <=> magnesium [extracellular space] | several | - | Q9U_RS08560 | -
D-ribose transport out via ABC system | ATP [cytosol] + Water [cytosol] + D-ribose [cytosol] => ADP [cytosol] + proton [cytosol] + hydrogenphosphate [cytosol] + D-ribose [extracellular space] | several | - | unknown gene and Q9U_RS16775 and unknown genes | -
D-ribose transport via ABC system | ATP [cytosol] + Water [cytosol] + D-ribose [extracellular space] => ADP [cytosol] + proton [cytosol] + hydrogenphosphate [cytosol] + D-ribose [cytosol] | several | 3.6.3.17 | (Q9U_RS16775 and unknown genes or Q9U_RS16770 | -